One subsystem of AGORA2 Escherichia coli P0302293 6, a genome-scale metabolic model of Escherichia coli P0302293 6, version 2.01: 9 reactions and 8 genes.

1. Ferrochelatase, Cytosol
   Fe2+ + Protoporphyrin => 2 H+ + Protoheme  (cytosol)
   Genes: ECP03022936_RS21370

2. Heme O synthase, EC 2.5.1.-
   Farnesyl diphosphate + H2O + Protoheme => Heme O + Diphosphate  (cytosol)
   Genes: ECP03022936_RS21605

3. glutamate-1-semialdehyde aminotransferase, EC 5.4.3.8
   L-Glutamate 1-semialdehyde <=> 5-Amino-4-oxopentanoate  (cytosol)
   Genes: ECP03022936_RS23090

4. Porphobilinogen Synthase, EC 4.2.1.24
   2 5-Amino-4-oxopentanoate => 2 H2O + H+ + Porphobilinogen  (cytosol)
   Genes: ECP03022936_RS21895

5. Hydroxymethylbilane Synthase, EC 2.5.1.61, 4.3.1.8
   H2O + 4 Porphobilinogen => Hydroxymethylbilane + 4 Ammonium  (cytosol)
   Genes: ECP03022936_RS04420

6. Uroporphyrinogen-Iii Synthase, EC 4.2.1.75
   Hydroxymethylbilane => H2O + Uroporphyrinogen III  (cytosol)
   Genes: ECP03022936_RS04425

7. Uroporphyrinogen Decarboxylase (Uroporphyrinogen Iii), EC 4.1.1.37
   4 H+ + Uroporphyrinogen III => 4 CO2 + Coproporphyrinogen III  (cytosol)
   Genes: ECP03022936_RS03465

8. Coproporphyrinogen Oxidase (O2 Required), EC 1.3.3.3
   Coproporphyrinogen III + 2 H+ + O2 => 2 CO2 + 2 H2O + Protoporphyrinogen IX  (cytosol)
   Genes: ECP03022936_RS11370

9. uroporphyrinogen decarboxylase (uroporphyrinogen I), EC 4.1.1.37
   UroporphyrinogenI + 4 H+ => 4 CO2 + Coproporphyrinogen I  (cytosol)
   Genes: ECP03022936_RS03465

Subsystem: Heme synthesis